Generated from the BioCyc Pathway/Genome Database Ruegeria pomeroyi DSS-3 (C-CoMP-STC/rpom-fba): Propanoate metabolism
Organism: an organism or community that the file does not name
4 reactions and 2 genes.
The model file names no subsystems; reactions are grouped by the subsystem or pathway that their identifiers have in BiGG, VMH, KEGG or MetaCyc, so a group may be only a fragment of its pathway.

- 2-oxobutanoate + coenzyme A -> propanoyl-CoA + formate in the CCO-CYTOSOL. KETOBUTFORMLY-RXN (EC 2.3.1.-), no gene assigned.
- propanoyl-CoA + phosphate -> propanoyl phosphate + coenzyme A in the CCO-CYTOSOL. PTAALT-RXN (EC 2.3.1.222), no gene assigned.
- propanoate + ATP <-> propanoyl phosphate + ADP in the CCO-CYTOSOL. PROPKIN-RXN (EC 2.7.2.1, 2.7.2.14, 2.7.2.15, 2.7.2.7), encoded by SPO_RS00580.
- glycerone phosphate -> methylglyoxal + phosphate in the CCO-CYTOSOL. METHGLYSYN-RXN (EC 4.2.3.3), encoded by SPO_RS21505.